One subsystem of ecoli_k12_genome (kshitijtandon/fisabio-gapseq-workshop), a genome-scale metabolic model of an organism or community that the file does not name: 5 reactions and 4 genes.

- H2O + H+ + Cytidine => NH3 + Uridine in the cytosol. Cytidine aminohydrolase (EC 3.5.4.5, 3.5.4.14), encoded by NP_416648.1. KEGG R01878; MetaNetX MNXR97039.
- H2O + Uridine <=> Uracil + D-Ribose in the cytosol. Uridine ribohydrolase (EC 3.2.2.3), encoded by NP_414555.1 or NP_415183.1 or NP_417021.1. KEGG R01080; MetaNetX MNXR105161.
- H2O + Uridine <=> Uracil + beta-D-Ribofuranose in the cytosol. Uridine ribohydrolase (EC 3.2.2.3), encoded by NP_414555.1 or NP_415183.1 or NP_417021.1.
- H2O + H+ + Deoxycytidine => NH3 + Deoxyuridine in the cytosol. Deoxycytidine aminohydrolase (EC 3.5.4.5, 3.5.4.14), encoded by NP_416648.1. KEGG R02485; MetaNetX MNXR97207.
- H2O + H+ + 5'-Deoxy-5-fluorocytidine => NH3 + Doxifluridine in the cytosol. 5'-deoxy-5-fluorocytidine aminohydrolase (EC 3.5.4.5, 3.5.4.14), encoded by NP_416648.1. KEGG R08221; MetaNetX MNXR111785.

Subsystem: pyrimidine ribonucleosides salvage II